AGORA2 Streptococcus agalactiae CCUG 28551: Ubiquinone and other terpenoid-quinone biosynthesis
Organism: Streptococcus agalactiae CCUG 28551
20 reactions and 2 genes.

- chorismate → 4-hydroxybenzoate + Pyruvate in the cytosol. Chorismate pyruvate lyase (EC 4.1.3.40), no gene assigned. MetaNetX MNXR1161.
- 4-hydroxybenzoate + all-trans-Octaprenyl diphosphate → 3-Octaprenyl-4-hydroxybenzoate + Diphosphate in the cytosol. Hydroxybenzoate octaprenyltransferase (EC 2.5.1.39), no gene assigned. MetaNetX MNXR55621.
- 3-Octaprenyl-4-hydroxybenzoate + H+ → 2-Octaprenylphenol + CO2 in the cytosol. Octaprenyl-hydroxybenzoate decarboxylase (EC 4.1.1.-), no gene assigned. MetaNetX MNXR3978.
- 2-Octaprenylphenol + 2 ATP + 3 H2O + NAD+ → 2-Octaprenyl-6-hydroxyphenol + 2 ADP + 3 H+ + NADH + 2 phosphate in the cytosol. 2-Octaprenylphenol hydroxylase (anaerobic), no gene assigned. MetaNetX MNXR3981.
- 2-Octaprenyl-6-hydroxyphenol + S-Adenosyl-L-methionine → 2-Octaprenyl-6-methoxyphenol + S-Adenosyl-L-homocysteine + H+ in the cytosol. 2-octaprenyl-6-hydroxyphenol methylase (EC 2.1.1.222, 2.1.1.64), no gene assigned. MetaNetX MNXR3953.
- 2-Octaprenyl-6-methoxyphenol + 2 ATP + 3 H2O + NAD+ → 2-Octaprenyl-6-methoxy-1,4-benzoquinol + 2 ADP + 3 H+ + NADH + 2 phosphate in the cytosol. 2-octaprenyl-6-methoxyphenol hydroxylase (anaerobic) (EC 1.14.13.-), no gene assigned.
- 2-Octaprenyl-6-methoxy-1,4-benzoquinol + S-Adenosyl-L-methionine → 2-Octaprenyl-3-methyl-6-methoxy- 1,4-benzoquinol + S-Adenosyl-L-homocysteine + H+ in the cytosol. 2-Octaprenyl-6-methoxy-benzoquinol methylase (EC 2.1.1.201), no gene assigned. MetaNetX MNXR69584.
- 2-Octaprenyl-3-methyl-6-methoxy- 1,4-benzoquinol + 2 ATP + 3 H2O + NAD+ → 2-Octaprenyl-3-methyl-5-hydroxy-6-methoxy-1,4-benzoquinol + 2 ADP + 3 H+ + NADH + 2 phosphate in the cytosol. 2-Octaprenyl-3-methyl-6-methoxy-1,4-benzoquinol hydroxylase (anaerobic) (EC 1.14.13.-), no gene assigned. MetaNetX MNXR69587.
- 2-Octaprenyl-3-methyl-5-hydroxy-6-methoxy-1,4-benzoquinol + S-Adenosyl-L-methionine → S-Adenosyl-L-homocysteine + H+ + Ubiquinol-8 in the cytosol. 3-Dimethylubiquinonol 3-methyltransferase (EC 2.1.1.64), no gene assigned. MetaNetX MNXR1632.
- S-Adenosyl-L-homocysteine + H+ + Menaquinone 7 → 2-Demethylmenaquinone 7 + S-Adenosyl-L-methionine in the cytosol. S-adenosylmethione:2-demthylmenaquinone methyltransferase (menaquinone 7), reversed (EC 2.1.1.163), no gene assigned. MetaNetX MNXR81103.
- 2-Demethylmenaquinone 7 + CO2 + NADH + Diphosphate → 1,4-Dihydroxy-2-naphthoate + all-trans-Heptaprenyl diphosphate + NAD+ in the cytosol. 1,4-dihydroxy-2-naphthoate polyprenyltransferase (EC 2.5.1.74), no gene assigned. MetaNetX MNXR79883.
- 1,4-Dihydroxy-2-naphthoate + Phytyl diphosphate ⇌ CO2 + Demethylphylloquinone + H+ + Diphosphate in the cytosol. 1,4-dihydroxy-2-naphthoate octaprenyltransferase (EC 2.5.1.74), encoded by QOR44_RS08485. MetaNetX MNXR74896.
- 1,4-Dihydroxy-2-naphthoate + all-trans-Octaprenyl diphosphate → 2-Demethylmenaquinone 8 + CO2 + H+ + Diphosphate in the cytosol. 1,4-dihydroxy-2-naphthoate octaprenyltransferase, encoded by 1105254.3.1446.peg.
- 2-Demethylmenaquinone 8 + S-Adenosyl-L-methionine → S-Adenosyl-L-homocysteine + H+ + Menaquinone 8 in the cytosol. S-adenosylmethione:2-demthylmenaquinone methyltransferase (menaquinone 8), no gene assigned.
- 1,4-Dihydroxy-2-naphthoate + H+ + all-trans-Octaprenyl diphosphate → 2-Demethylmenaquinol 8 + CO2 + Diphosphate in the cytosol. 1,4-dihydroxy-2-naphthoate octaprenyltransferase (EC 2.5.1.74), encoded by QOR44_RS08485. MetaNetX MNXR55224.
- 2-Oxoglutarate + H+ + Isochorismate ⇌ 2-Succinyl-6-hydroxy-2,4-cyclohexadiene-1-carboxylate + CO2 + Pyruvate in the cytosol. 2 succinyl 6 hydroxy 2 4 cyclohexadiene 1 carboxylate synthase (EC 4.2.99.20, 2.2.1.9), no gene assigned. MetaNetX MNXR27537.
- 2-Succinyl-6-hydroxy-2,4-cyclohexadiene-1-carboxylate → H2O + o-Succinylbenzoate in the cytosol. O-succinylbenzoate-CoA synthase (EC 4.2.1.-), no gene assigned. MetaNetX MNXR4945.
- ATP + CoA + o-Succinylbenzoate → AMP + Diphosphate + O-Succinylbenzoyl-CoA in the cytosol. o-succinylbenzoate-CoA ligase (EC 6.2.1.26), no gene assigned. MetaNetX MNXR4944.
- O-Succinylbenzoyl-CoA → CoA + 1,4-Dihydroxy-2-naphthoate in the cytosol. naphthoate synthase (EC 4.1.3.36), no gene assigned. MetaNetX MNXR3857.
- chorismate ⇌ Isochorismate in the cytosol. isochorismate synthase (EC 5.4.99.6), no gene assigned. MetaNetX MNXR3070.

Genes: QOR44_RS08485, 1105254.3.1446.peg